AGORA2 Bacillus atrophaeus 1013 1: Valine, leucine, and isoleucine metabolism
Organism: Bacillus atrophaeus 1013 1
48 reactions and 59 genes.

reaction | equation | compartment | EC | gene rule | PMID
2MEBCOADH: (S)-2-methylbutanoyl-CoA:enzyme N6-(dihydrolipoyl)lysine S-(2-methylbutanoyl)transferase | 2-methylbutanoyl-CoA(4-) + dihydrolipoamide ⇌ S-(2-Methylbutanoyl)-dihydrolipoamide + CoA | cytosol | 2.3.1.168 | BATR131_RS09380 | -
3MEBCOADH: 3-methylbutanoyl-CoA:enzyme N6-(dihydrolipoyl)lysine | dihydrolipoamide + Isovaleryl-CoA ⇌ S-(2-Methylbutanoyl)-dihydrolipoamide + CoA | cytosol | 2.3.1.168 | BATR131_RS09380 | -
LPAMMBT2 | 2-Methyl-1-hydroxybutyl-TPP + lipoamide ⇌ S-(2-Methylbutanoyl)-dihydrolipoamide + Thiamine diphosphate | cytosol | 1.2.4.4 | BATR131_RS09375 and BATR131_RS09370 | -
3MOBDC2: Branched-chain alpha-keto acid dehydrogenase, E1 component, beta subunit (EC 1.2.4.4) | 3-methyl-2-oxobutanoate + H+ + Thiamine diphosphate → 2-Methyl-1-hydroxypropyl-TPP + CO2 | cytosol | 1.2.4.4 | BATR131_RS09370 and BATR131_RS09375 | -
LPAMMPT | 2-Methyl-1-hydroxypropyl-TPP + lipoamide ⇌ S-(2-Methylpropanoyl)-dihydrolipoamide + Thiamine diphosphate | cytosol | 1.2.4.4 | BATR131_RS09375 and BATR131_RS09370 | -
DHLCOALT: 2-methylpropanoyl-coa[c]:enzyme N6-(dihydrolipoyl)lysine | dihydrolipoamide + isobutyryl-CoA(4-) ⇌ S-(2-Methylpropanoyl)-dihydrolipoamide + CoA | cytosol | 2.3.1.168 | BATR131_RS09380 | -
3MOPDC2: 3 methyl 2 oxopentanoate decarboxylase | 3-methyl-2-oxopentanoate + H+ + Thiamine diphosphate → 2-Methyl-1-hydroxybutyl-TPP + CO2 | cytosol | 1.2.4.4 | BATR131_RS09370 and BATR131_RS09375 | -
4MOPDC2: 4-methyl-2-oxopentanoate decarboxylase | 4-methyl-2-oxopentanoate + H+ + Thiamine diphosphate → 3-Methyl-1-hydroxybutyl-TPP + CO2 | cytosol | 1.2.4.4 | BATR131_RS09375 and BATR131_RS09370 | -
LPAMMBT | 3-Methyl-1-hydroxybutyl-TPP + lipoamide ⇌ S-(3-Methylbutanoyl)-dihydrolipoamide + Thiamine diphosphate | cytosol | 1.2.4.4 | BATR131_RS09370 and BATR131_RS09375 | -
ACHBPL: (S)-2-Aceto-2-hydroxybutanoate pyruvate-lyase (carboxylating) | 2-Oxobutanoate + Hydroxy ethyl Thiamin diphosphate ⇌ (S)-2-Aceto-2-hydroxybutanoate + Thiamine diphosphate | cytosol | 2.2.1.6 | 723888.3.3958_6.peg or 723888.3.3959_7.peg | -
2AHBUTI: (S)-2-Aceto-2-hydroxybutanoate isomerase | (S)-2-Aceto-2-hydroxybutanoate ⇌ (R)-3-Hydroxy-3-methyl-2-oxopentanoate | cytosol | 1.1.1.86, 5.4.99.3 | (BATR131_RS18705 or WP_003325203.1) or (BATR131_RS18705 or WP_003325203.1) | -
23DHMPO: (R)-2,3-Dihydroxy-3-methylpentanoate:NADP+ oxidoreductase | (R)-2,3-Dihydroxy-3-methylpentanoate + NADP+ ⇌ (R)-3-Hydroxy-3-methyl-2-oxopentanoate + H+ + NADPH | cytosol | 1.1.1.86 | (BATR131_RS18705 or WP_003325203.1) or (BATR131_RS18705 or WP_003325203.1) | -
KARA2: ketol-acid reductoisomerase (2-Acetolactate) | (S)-2-Aceto-2-hydroxybutanoate + H+ + NADPH ⇌ (R)-2,3-Dihydroxy-3-methylpentanoate + NADP+ | cytosol | 1.1.1.86 | 723888.3.3960.peg | -
DHAD2: Dihydroxy-acid dehydratase (2,3-dihydroxy-3-methylpentanoate) | (R)-2,3-Dihydroxy-3-methylpentanoate → 3-methyl-2-oxopentanoate + H2O | cytosol | 4.2.1.9 | 723888.3.3579.peg | -
ILETA: Isoleucine Transaminase | 2-Oxoglutarate + L-isoleucine ⇌ 3-methyl-2-oxopentanoate + L-glutamate | cytosol | 2.6.1.42 | 723888.3.2588_18.peg or 723888.3.475_18.peg | -
LEUTA: Leucine Transaminase | 2-Oxoglutarate + L-leucine ⇌ 4-methyl-2-oxopentanoate + L-glutamate | cytosol | 2.6.1.42, 2.6.1.6, 2.6.1.67 | 723888.3.2588_18.peg or 723888.3.475_18.peg | -
VALTA: Valine Transaminase | 2-Oxoglutarate + L-valine ⇌ 3-methyl-2-oxobutanoate + L-glutamate | cytosol | 2.6.1.42, 2.6.1.6 | 723888.3.2588_18.peg or 723888.3.475_18.peg | -
3MOBS: 3-methyl-2-oxobutanoate synthase | 3-Carboxy-3-hydroxy-4-methylpentanoate + CoA + H+ ⇌ 3-methyl-2-oxobutanoate + Acetyl-CoA + H2O | cytosol | 2.3.3.13, 4.1.3.12 | 723888.3.3961.peg | -
L_VALMOD: Valine dehydrogenase (NAD+) | H2O + NAD+ + L-valine ⇌ 3-methyl-2-oxobutanoate + H+ + NADH + Ammonium | cytosol | 1.4.1.23 | 723888.3.1989.peg | -
VPAMTr: Valine-pyruvate aminotransferase, reversible | Pyruvate + L-valine ⇌ 3-methyl-2-oxobutanoate + L-alanine | cytosol | 2.6.1.66 | 723888.3.2491.peg | -
ACLS_a: pyruvatethiamin diphosphate acetaldehydetransferase | H+ + Pyruvate + Thiamine diphosphate → CO2 + Hydroxy ethyl Thiamin diphosphate | cytosol | 2.2.1.6 | (BATR131_RS18695 and (BATR131_RS18700 or ilvN [WP_003325202.1])) or BATR131_RS15825 or (BATR131_RS05165 and BATR131_RS05160) or (WP_003326653.1 or WP_003325201.1) | -
ACLS_b: 2-Acetolactate pyruvate-lyase (carboxylating) | (S)-2-Acetolactate + Thiamine diphosphate ⇌ Hydroxy ethyl Thiamin diphosphate + Pyruvate | cytosol | 2.2.1.6 | 723888.3.3958_6.peg or 723888.3.3959_7.peg | -
ACLS: acetolactate synthase | H+ + 2 Pyruvate → (S)-2-Acetolactate + CO2 | cytosol | 2.2.1.6 | WP_003326653.1 or WP_003325201.1 | -
ALACI: (S)-2-Acetolactate isomerase | (S)-2-Acetolactate ⇌ 2-Oxo-3-hydroxyisovalerate | cytosol | 5.4.99.3, 1.1.1.86 | 723888.3.3960.peg | -
KARA3: ketol-acid reductoisomerase (2,3-dihydroxy-3-methylbutanoate) | (R)-2,3-Dihydroxy-3-methylbutanoate + NADP+ ⇌ 2-Oxo-3-hydroxyisovalerate + H+ + NADPH | cytosol | 1.1.1.86 | 723888.3.3960.peg | -
KARA1: ketol-acid reductoisomerase (2,3-dihydroxy-3-methylbutanoate) | (R)-2,3-Dihydroxy-3-methylbutanoate + NADP+ ⇌ (S)-2-Acetolactate + H+ + NADPH | cytosol | 1.1.1.86 | 723888.3.3960.peg | -
LPAMS: Lipoamide synthase | S-Acetyldihydrolipoamide + Thiamine diphosphate → Hydroxy ethyl Thiamin diphosphate + lipoamide | cytosol | 1.2.4.1 | BATR131_RS05160 and BATR131_RS05165 | -
3HBCOAHL: 3-hydroxyisobutyryl-CoA hydrolase | (S)-3-Hydroxyisobutyryl-CoA + H2O → 3-hydroxy-2-methylpropanoate + CoA + H+ | cytosol | 3.1.2.4 | (WP_003327702.1 or BATR131_RS03065 or BATR131_RS03070) or (BATR131_RS03070 or WP_003327702.1 or BATR131_RS03065) | -
HIBD: 3 hydroxyisobutyrate dehydrogenase | 3-hydroxy-2-methylpropanoate + NAD+ → 2-methyl-3-oxopropanoate + H+ + NADH | cytosol | 1.1.1.31 | (WP_003327705.1 or BATR131_RS15020 or BATR131_RS03055) or (WP_003327006.1 or BATR131_RS07710) or (BATR131_RS15020 or BATR131_RS03055 or WP_003327705.1) | -
MMSAD1: methylmalonate-semialdehyde dehydrogenase | 2-methyl-3-oxopropanoate + CoA + NAD+ → CO2 + NADH + Propanoyl-CoA | cytosol | 1.2.1.27 | BATR131_RS11635 or BATR131_RS03060 | -
ACOAD20: (S)-2-methylbutanoyl-CoA:oxygen 2,3-oxidoreductase | 2 2-methylbutanoyl-CoA(4-) + O2 → 2 2-methylcrotonoyl-CoA(4-) + 2 H2O | cytosol | 1.3.8.1 | BATR131_RS07700 or BATR131_RS12910 or BATR131_RS14045 or BATR131_RS09320 or BATR131_RS03050 | -
ACOAD8: 3-Methylbutanoyl-CoA:(acceptor) 2,3-oxidoreductase | FAD + Isovaleryl-CoA ⇌ 3-methylbut-2-enoyl-CoA(4-) + FADH2 | cytosol | 1.3.8.4 | BATR131_RS07195 | -
MCCC: Methylcrotonyl-CoA carboxylase ireversible | 3-methylbut-2-enoyl-CoA(4-) + ATP + Bicarbonate → trans-3-methylglutaconyl-CoA(5-) + ADP + H+ + phosphate | cytosol | 6.4.1.4 | BATR131_RS07185 and BATR131_RS07165 | -
MGCOAH: (S)-3-Hydroxy-3-methylglutaryl-CoA hydro-lyase | Hydroxymethylglutaryl-CoA ⇌ trans-3-methylglutaconyl-CoA(5-) + H2O | cytosol | 4.2.1.18 | (BATR131_RS06455 or BATR131_RS07170) or (BATR131_RS06455 or BATR131_RS07170) | -
ACOADH2: acyl-CoA dehydrogenase (Isobutiryl-CoA) | 2 isobutyryl-CoA(4-) + O2 → 2 2-Methylprop-2-enoyl-CoA + 2 H2O | cytosol | 1.3.8.1 | BATR131_RS03050 or BATR131_RS07700 or BATR131_RS14045 or BATR131_RS12910 or BATR131_RS09320 | -
ALAM: (2S)-alpha-Leucine 2,3-aminomutase | L-leucine ⇌ (3R)-beta-Leucine | cytosol | - | WP_003327127.1 or WP_013390633.1 or BATR131_RS00960 | -
DHAD1: dihydroxy-acid dehydratase (2,3-dihydroxy-3-methylbutanoate) | (R)-2,3-Dihydroxy-3-methylbutanoate → 3-methyl-2-oxobutanoate + H2O | cytosol | 4.2.1.9 | 723888.3.3579.peg | -
IPMD2: (2R,3S)-3-methylmalate:NAD+ oxidoreductase | D-erythro-3-Methylmalate + NAD+ → 2-Oxobutanoate + CO2 + NADH | cytosol | - | 723888.3.3962.peg | -
IPMDr: 3-isopropylmalate dehydrogenase (EC 1.1.1.85) | 3-Carboxy-2-hydroxy-4-methylpentanoate + NAD+ ⇌ 3-Carboxy-4-methyl-2-oxopentanoate + H+ + NADH | cytosol | 1.1.1.85 | 723888.3.3962.peg | -
OMCDC: 2-Oxo-4-methyl-3-carboxypentanoate decarboxylation | 3-Carboxy-4-methyl-2-oxopentanoate + H+ → 4-methyl-2-oxopentanoate + CO2 | cytosol | 1.1.1.85 | - | -
IPPMIa: 3-isopropylmalate dehydratase | 3-Carboxy-2-hydroxy-4-methylpentanoate ⇌ 2-Isopropylmaleate + H2O | cytosol | 4.2.1.33 | 723888.3.3963_15.peg or 723888.3.3964_16.peg | -
IPPMIb: 2-isopropylmalate hydratase | 2-Isopropylmaleate + H2O ⇌ 3-Carboxy-3-hydroxy-4-methylpentanoate | cytosol | 4.2.1.33 | 723888.3.3963_15.peg or 723888.3.3964_16.peg | -
LLEUD: L-leucine:NAD+ oxidoreductase(deaminating) irreversible | H2O + L-leucine + NAD+ → 4-methyl-2-oxopentanoate + H+ + NADH + Ammonium | cytosol | - | 723888.3.1989.peg | -
L_ILE3MRi: ile-L[c]:nad[c]+ oxidoreductase(deaminating) irreversible | H2O + L-isoleucine + NAD+ → 3-methyl-2-oxopentanoate + H+ + NADH + Ammonium | cytosol | - | 723888.3.1989.peg | -
MACCOAT: 2-Methylacetyl-CoA thiolase | 2-methylacetoacetyl-CoA(4-) + CoA → Acetyl-CoA + Propanoyl-CoA | cytosol | 2.3.1.16 | BATR131_RS09310 or BATR131_RS07705 | -
MMCOAHL: (2R,3S)-2-methylmalyl-CoA hydro-lyase (2-methylfumaryl-CoA-forming) | L-erythro-3-Methylmalyl-CoA ⇌ H2O + H+ + Mesaconyl-CoA | cytosol | - | WP_003328841.1 or WP_003327763.1 or BATR131_RS06460 or WP_003328842.1 or BATR131_RS18585 or WP_003325180.1 or WP_003327703.1 | -
MMSAD3: methylmalonate-semialdehyde dehydrogenase (malonic semialdehyde) | CoA + 3-oxopropanoate + NAD+ → Acetyl-CoA + CO2 + NADH | cytosol | 1.2.1.27 | BATR131_RS11635 or BATR131_RS03060 | -
OCOAT1: 3-oxoacid CoA-transferase (Succinyl-CoA: acetoacetate) | Acetoacetate + Succinyl-CoA → Acetoacetyl-CoA + Succinate | cytosol | 2.8.3.5 | BATR131_RS12000 or BATR131_RS11995 | -